AGORA2 Clostridioides difficile M120: Xylene degradation
Organism: Clostridioides difficile M120
3 reactions and 3 genes.

reaction | equation | compartment | EC | gene rule | PMID
2-Hydroxy-3-carboxy-6-oxo-7-methylocta-2,4-dienoate carboxy-lyase | 2-Hydroxy-3-carboxy-6-oxo-7-methylocta-2,4-dienoate + H+ <-> 2-Hydroxy-6-oxo-7-methylocta-2,4-dienoate + CO2 | cytosol | - | WP_003416436.1 | -
2-Hydroxy-6-oxo-7-methylocta-2,4-dienoate acylhydrolase | 2-Hydroxy-6-oxo-7-methylocta-2,4-dienoate + H2O <-> H+ + Isobutyrate, 2-Methylpropanoate + 2-Oxopent-4-enoate | cytosol | - | WP_003421289.1 or CDIFFM120_RS17905 | -
2-hydroxymuconic semi-aldehyde (m-xylene) | Acetate + H+ + 2-Oxopent-4-enoate <-> 2-Hydroxy-6-oxo-hept-2,4-dienoate + H2O | cytosol | - | CDIFFM120_RS17905 or WP_003421289.1 | -

Genes: WP_003416436.1, WP_003421289.1, CDIFFM120_RS17905